Glycerolipid metabolism - Borreliella garinii BgVir
KEGG pathway bgb00561
Organism: Borreliella garinii BgVir (Prokaryotes > Bacteria > Spirochaetota > Borreliella)
Genes are placed on KEGG's reference pathway by orthology. The organism may not use every step.
Class: Metabolism > Lipid metabolism

## Reactions
  sn-Glycerol 3-phosphate => 1-Acyl-sn-glycerol 3-phosphate. sn-Glycerol 3-phosphate + Acyl-CoA <=> 1-Acyl-sn-glycerol 3-phosphate + CoA (R00851, EC 2.3.1.15). Catalysed by glycerol-3-phosphate O-acyltransferase: KK9_0331.
  1-Acyl-sn-glycerol 3-phosphate => Phosphatidate. Phosphatidate + CoA <=> 1-Acyl-sn-glycerol 3-phosphate + Acyl-CoA (R02241, EC 2.3.1.51). Catalysed by 1-acyl-sn-glycerol-3-phosphate acyltransferase: plsC (KK9_0037).
  Glycerol => sn-Glycerol 3-phosphate. ATP + Glycerol <=> ADP + sn-Glycerol 3-phosphate (R00847, EC 2.7.1.30). Catalysed by glycerol kinase: glpK (KK9_0245).
  1,2-Diacyl-sn-glycerol => 1,2-Diacyl-3-alpha-D-glucosyl-sn-glycerol. UDP-glucose + 1,2-Diacyl-sn-glycerol <=> UDP + 1,2-Diacyl-3-alpha-D-glucosyl-sn-glycerol (R10850, EC 2.4.1.337). Catalysed by 1,2-diacylglycerol 3-alpha-glucosyltransferase: KK9_0471.
